Beta-alanine metabolism in Staphylococcus aureus M0998
Subsystem of AGORA2 Staphylococcus aureus M0998, a genome-scale metabolic model of Staphylococcus aureus M0998, version 2.01. It holds 4 reactions and 3 genes.

1. Aminobutyraldehyde Dehydrogenase, EC 1.2.1.-, 1.2.1.19, 1.2.1.3
   4-Aminobutanal + H2O + NAD+ -> 4-Aminobutanoate + 2 H+ + NADH  (cytosol)
   Genes: U3W_RS12395 or U3W_RS11480

2. 4-Aminobutyraldehyde:nad[c]+ oxidoreductase, EC 1.2.1.3
   4-Aminobutanal + H2O + NADP+ <-> 4-Aminobutanoate + 2 H+ + NADPH  (cytosol)
   Genes: U3W_RS11480 or U3W_RS12395

3. Aspartate 1-Decarboxylase, EC 4.1.1.11, 4.1.1.15
   L-aspartate + H+ -> beta-alanine + CO2  (cytosol)
   Genes: 1158705.3.2106.peg

4. Beta-Aminopropion Aldehyde:NAD+ Oxidoreductase
   beta-Aminopropion aldehyde + H2O + NAD+ -> beta-alanine + 2 H+ + NADH  (cytosol)
   Genes: U3W_RS11480 or U3W_RS12395

Genes: U3W_RS12395, U3W_RS11480, 1158705.3.2106.peg